One subsystem of Leuconostoc citreum 1300 LCIT 132 3537 30873 (ModelSEED/AGORA2_models), a genome-scale metabolic model of Leuconostoc citreum: 67 reactions and 5 genes.
The model file names no subsystems; reactions are grouped by the subsystem or pathway that their identifiers have in BiGG, VMH, KEGG or MetaCyc, so a group may be only a fragment of its pathway.

1. 2-methylpropionyl-ACPmalonyl-[acyl-carrier-protein] C-acyltransferase (decarboxylating), EC 2.3.1.41
   2-methylpropionyl-ACP,isobutyryl-ACP + H+ + Malonyl-[acyl-carrier protein] → 4-methyl-3-oxo-pentanoyl-ACP + acyl carrier protein + CO2  (cytoplasm)
   Genes: (ADC70_RS08085 or ADC70_RS03185) and ADC70_RS03160

2. 4-methyl-3-oxo-pentanoyl-ACPNADP+ oxidoreductase, EC 1.1.1.100
   4-methyl-3-oxo-pentanoyl-ACP + H+ + NADPH ⇌ 4-methyl-3-hydroxy-pentanoyl-ACP + NADP+  (cytoplasm)
   Genes: ADC70_RS03165

3. 3-methylbutanoyl-ACPmalonyl-[acyl-carrier-protein] C-acyltransferase (decarboxylating), EC 2.3.1.41
   3-methylbutanoyl-ACP,isovaleryl-ACP + H+ + Malonyl-[acyl-carrier protein] → 5-methyl-3-oxo-hexanoyl-ACP + acyl carrier protein + CO2  (cytoplasm)
   Genes: (ADC70_RS08085 or ADC70_RS03185) and ADC70_RS03160

4. 5-methyl-3-oxo-hexanoyl-ACPNADP+ oxidoreductase, EC 1.1.1.100
   5-methyl-3-oxo-hexanoyl-ACP + H+ + NADPH ⇌ 5-methyl-3-hydroxy-hexanoyl-ACP + NADP+  (cytoplasm)
   Genes: ADC70_RS03165

5. 5-methyl-3-hydroxy-hexanoyl-ACP hydro-lyase, EC 4.2.1.59
   5-methyl-3-hydroxy-hexanoyl-ACP → 5-methyl-trans-hex-2-enoyl-ACP + H2O  (cytoplasm)

6. 5mthex2eACP[c][e]:nad[c]P+ oxidoreductase (A-specific), EC 1.3.1.10
   5-methyl-trans-hex-2-enoyl-ACP + H+ + NADPH → 5-methyl-hexanoyl-ACP + NADP+  (cytoplasm)
   Genes: ADC70_RS00480

7. 5-methyl-hexanoyl-ACPmalonyl-[acyl-carrier-protein] C-acyltransferase (decarboxylating), EC 2.3.1.41
   5-methyl-hexanoyl-ACP + H+ + Malonyl-[acyl-carrier protein] → 7-methyl-3-oxo-octanoyl-ACP + acyl carrier protein + CO2  (cytoplasm)
   Genes: ADC70_RS03160 and (ADC70_RS03185 or ADC70_RS08085)

8. 7-methyl-3-oxo-octanoyl-ACPNADP+ oxidoreductase, EC 1.1.1.100
   7-methyl-3-oxo-octanoyl-ACP + H+ + NADPH ⇌ 7-methyl-3-hydroxy-octanoyl-ACP + NADP+  (cytoplasm)
   Genes: ADC70_RS03165

9. 7-methyl-3-hydroxy-octanoyl-ACP hydro-lyase, EC 4.2.1.59
   7-methyl-3-hydroxy-octanoyl-ACP → 7-methyl-trans-oct-2-enoyl-ACP + H2O  (cytoplasm)

10. 7mtoct2eACP[c][e]:nad[c]P+ oxidoreductase (A-specific), EC 1.3.1.10
   7-methyl-trans-oct-2-enoyl-ACP + H+ + NADPH → 7-methyl-octanoyl-ACP + NADP+  (cytoplasm)
   Genes: ADC70_RS00480

11. 7-methyl-octanoyl-ACPmalonyl-[acyl-carrier-protein] C-acyltransferase (decarboxylating), EC 2.3.1.41
   7-methyl-octanoyl-ACP + H+ + Malonyl-[acyl-carrier protein] → 9-methyl-3-oxo-decanoyl-ACP + acyl carrier protein + CO2  (cytoplasm)
   Genes: ADC70_RS03160 and (ADC70_RS08085 or ADC70_RS03185)

12. 9-methyl-3-oxo-decanoyl-ACPNADP+ oxidoreductase, EC 1.1.1.100
   9-methyl-3-oxo-decanoyl-ACP + H+ + NADPH ⇌ 9-methyl-3-hydroxy-decanoyl-ACP + NADP+  (cytoplasm)
   Genes: ADC70_RS03165

13. 9-methyl-3-hydroxy-decanoyl-ACP hydro-lyase, EC 4.2.1.59
   9-methyl-3-hydroxy-decanoyl-ACP → 9-methyl-trans-dec-2-enoyl-ACP + H2O  (cytoplasm)

14. 9mtdec2eACP[c][e]:nad[c]P+ oxidoreductase (A-specific, EC 1.3.1.10
   9-methyl-trans-dec-2-enoyl-ACP + H+ + NADPH → 9-methyl-decanoyl-ACP + NADP+  (cytoplasm)
   Genes: ADC70_RS00480

15. 9-methyl-decanoyl-ACPmalonyl-[acyl-carrier-protein] C-acyltransferase (decarboxylating), EC 2.3.1.41
   9-methyl-decanoyl-ACP + H+ + Malonyl-[acyl-carrier protein] → 11-methyl-3-oxo-dodecanoyl-ACP + acyl carrier protein + CO2  (cytoplasm)
   Genes: (ADC70_RS03185 or ADC70_RS08085) and ADC70_RS03160

16. 11-methyl-3-oxo-dodecanoyl-ACPNADP+ oxidoreductase, EC 1.1.1.100
   11-methyl-3-oxo-dodecanoyl-ACP + H+ + NADPH ⇌ 11-methyl-3-hydroxy-dodecanoyl-ACP + NADP+  (cytoplasm)
   Genes: ADC70_RS03165

17. 11-methyl-3-hydroxy-dodecanoyl-ACP hydro-lyase, EC 4.2.1.59
   11-methyl-3-hydroxy-dodecanoyl-ACP → 11-methyl-trans-dodec-2-enoyl-ACP + H2O  (cytoplasm)

18. 11mtddec2eACP[c][e]:nad[c]P+ oxidoreductase (A-specific), EC 1.3.1.10
   11-methyl-trans-dodec-2-enoyl-ACP + H+ + NADPH → 11-methyl-dodecanoyl-ACP + NADP+  (cytoplasm)
   Genes: ADC70_RS00480

19. 11-methyl-dodecanoyl-ACPmalonyl-[acyl-carrier-protein] C-acyltransferase (decarboxylating), EC 2.3.1.41
   11-methyl-dodecanoyl-ACP + H+ + Malonyl-[acyl-carrier protein] → 13-methyl-3-oxo-tetra-decanoyl-ACP + acyl carrier protein + CO2  (cytoplasm)
   Genes: ADC70_RS03160 and (ADC70_RS03185 or ADC70_RS08085)

20. 13-methyl-3-oxo-tetra-decanoyl-ACPNADP+ oxidoreductase, EC 1.1.1.100
   13-methyl-3-oxo-tetra-decanoyl-ACP + H+ + NADPH ⇌ 13-methyl-3-hydroxy-tetra-decanoyl-ACP + NADP+  (cytoplasm)
   Genes: ADC70_RS03165

21. 13-methyl-3-hydroxy-tetra-decanoyl-ACP hydro-lyase, EC 4.2.1.59
   13-methyl-3-hydroxy-tetra-decanoyl-ACP → 13-methyl-trans-tetra-dec-2-enoyl-ACP + H2O  (cytoplasm)

22. 13mtmrs2eACP[c][e]:nad[c]P+ oxidoreductase (A-specific), EC 1.3.1.10
   13-methyl-trans-tetra-dec-2-enoyl-ACP + H+ + NADPH → 13-methyl-tetra-decanoyl-ACP + NADP+  (cytoplasm)
   Genes: ADC70_RS00480

23. 13-methyl-tetra-decanoyl-ACPmalonyl-[acyl-carrier-protein] C-acyltransferase (decarboxylating), EC 2.3.1.41
   13-methyl-tetra-decanoyl-ACP + H+ + Malonyl-[acyl-carrier protein] → 15-methyl-3-oxo-hexa-decanoyl-ACP + acyl carrier protein + CO2  (cytoplasm)
   Genes: ADC70_RS03160 and (ADC70_RS03185 or ADC70_RS08085)

24. 15-methyl-3-oxo-hexa-decanoyl-ACPNADP+ oxidoreductase, EC 1.1.1.100
   15-methyl-3-oxo-hexa-decanoyl-ACP + H+ + NADPH ⇌ 15-methyl-3-hydroxy-hexa-decanoyl-ACP + NADP+  (cytoplasm)
   Genes: ADC70_RS03165

25. 15-methyl-3-hydroxy-hexa-decanoyl-ACP hydro-lyase, EC 4.2.1.59
   15-methyl-3-hydroxy-hexa-decanoyl-ACP → 15-methyl-trans-hexa-dec-2-enoyl-ACP + H2O  (cytoplasm)

26. 15mtpalm2eACP[c][e]:nad[c]P+ oxidoreductase (A-specific), EC 1.3.1.10
   15-methyl-trans-hexa-dec-2-enoyl-ACP + H+ + NADPH → 15-methyl-hexa-decanoyl-ACP + NADP+  (cytoplasm)
   Genes: ADC70_RS00480

27. 4-methyl-3-oxo-hexanoyl-ACPmalonyl-[acyl-carrier-protein] C-acyltransferase (decarboxylating), EC 2.3.1.41
   2-methylbutanoyl-ACP,2-methylbutyryl-ACP + H+ + Malonyl-[acyl-carrier protein] → 4-methyl-3-oxo-hexanoyl-ACP + acyl carrier protein + CO2  (cytoplasm)
   Genes: ADC70_RS03160 and (ADC70_RS03185 or ADC70_RS08085)

28. 4-methyl-3-oxo-hexanoyl-ACPNADP+ oxidoreductase, EC 1.1.1.100
   4-methyl-3-oxo-hexanoyl-ACP + H+ + NADPH ⇌ 4-methyl-3-hydroxy-hexanoyl-ACP + NADP+  (cytoplasm)
   Genes: ADC70_RS03165

29. 4-methyl-3-hydroxy-hexanoyl-ACP hydro-lyase, EC 4.2.1.59
   4-methyl-3-hydroxy-hexanoyl-ACP → 4-methyl-trans-hex-2-enoyl-ACP + H2O  (cytoplasm)

30. 4mthex2eACP[c][e]:nad[c]P+ oxidoreductase (A-specific), EC 1.3.1.10
   4-methyl-trans-hex-2-enoyl-ACP + H+ + NADPH → 4-methyl-hexanoyl-ACP + NADP+  (cytoplasm)
   Genes: ADC70_RS00480

31. 4-methyl-hexanoyl-ACPmalonyl-[acyl-carrier-protein] C-acyltransferase (decarboxylating), EC 2.3.1.41
   4-methyl-hexanoyl-ACP + H+ + Malonyl-[acyl-carrier protein] → 6-methyl-3-oxo-octanoyl-ACP + acyl carrier protein + CO2  (cytoplasm)
   Genes: ADC70_RS03160 and (ADC70_RS03185 or ADC70_RS08085)

32. 6-methyl-3-oxo-octanoyl-ACPNADP+ oxidoreductase, EC 1.1.1.100
   6-methyl-3-oxo-octanoyl-ACP + H+ + NADPH ⇌ 6-methyl-3-hydroxy-octanoyl-ACP + NADP+  (cytoplasm)
   Genes: ADC70_RS03165

33. 6-methyl-3-hydroxy-octanoyl-ACP hydro-lyase, EC 4.2.1.59
   6-methyl-3-hydroxy-octanoyl-ACP → 6-methyl-trans-oct-2-enoyl-ACP + H2O  (cytoplasm)

34. 6mtoct2eACP[c][e]:nad[c]P+ oxidoreductase (A-specific), EC 1.3.1.10
   6-methyl-trans-oct-2-enoyl-ACP + H+ + NADPH → 6-methyl-octanoyl-ACP + NADP+  (cytoplasm)
   Genes: ADC70_RS00480

35. 6-methyl-octanoyl-ACPmalonyl-[acyl-carrier-protein] C-acyltransferase (decarboxylating), EC 2.3.1.41
   6-methyl-octanoyl-ACP + H+ + Malonyl-[acyl-carrier protein] → 8-methyl-3-oxo-decanoyl-ACP + acyl carrier protein + CO2  (cytoplasm)
   Genes: ADC70_RS03160 and (ADC70_RS03185 or ADC70_RS08085)

36. 8-methyl-3-oxo-decanoyl-ACPNADP+ oxidoreductase, EC 1.1.1.100
   8-methyl-3-oxo-decanoyl-ACP + H+ + NADPH ⇌ 8-methyl-3-hydroxy-decanoyl-ACP + NADP+  (cytoplasm)
   Genes: ADC70_RS03165

37. 8-methyl-3-hydroxy-decanoyl-ACP hydro-lyase, EC 4.2.1.59
   8-methyl-3-hydroxy-decanoyl-ACP → 8-methyl-trans-dec-2-enoyl-ACP + H2O  (cytoplasm)

38. 8mtdec2eACP[c][e]:nad[c]P+ oxidoreductase (A-specific), EC 1.3.1.10
   8-methyl-trans-dec-2-enoyl-ACP + H+ + NADPH → 8-methyl-decanoyl-ACP + NADP+  (cytoplasm)
   Genes: ADC70_RS00480

39. 8-methyl-decanoyl-ACPmalonyl-[acyl-carrier-protein] C-acyltransferase (decarboxylating), EC 2.3.1.41
   8-methyl-decanoyl-ACP + H+ + Malonyl-[acyl-carrier protein] → 10-methyl-3-oxo-dodecanoyl-ACP + acyl carrier protein + CO2  (cytoplasm)
   Genes: (ADC70_RS08085 or ADC70_RS03185) and ADC70_RS03160

40. 10-methyl-3-oxo-dodecanoyl-ACPNADP+ oxidoreductase, EC 1.1.1.100
   10-methyl-3-oxo-dodecanoyl-ACP + H+ + NADPH ⇌ 10-methyl-3-hydroxy-dodecanoyl-ACP + NADP+  (cytoplasm)
   Genes: ADC70_RS03165

41. 10-methyl-3-hydroxy-dodecanoyl-ACP hydro-lyase, EC 4.2.1.59
   10-methyl-3-hydroxy-dodecanoyl-ACP → 10-methyl-trans-dodec-2-enoyl-ACP + H2O  (cytoplasm)

42. 10mtddec2eACP[c][e]:nad[c]P+ oxidoreductase (A-specific), EC 1.3.1.10
   10-methyl-trans-dodec-2-enoyl-ACP + H+ + NADPH → 10-methyl-dodecanoyl-ACP + NADP+  (cytoplasm)
   Genes: ADC70_RS00480

43. 10-methyl-dodecanoyl-ACPmalonyl-[acyl-carrier-protein] C-acyltransferase (decarboxylating), EC 2.3.1.41
   10-methyl-dodecanoyl-ACP + H+ + Malonyl-[acyl-carrier protein] → 12-methyl-3-oxo-tetra-decanoyl-ACP + acyl carrier protein + CO2  (cytoplasm)
   Genes: (ADC70_RS03185 or ADC70_RS08085) and ADC70_RS03160

44. 12-methyl-3-oxo-tetra-decanoyl-ACPNADP+ oxidoreductase, EC 1.1.1.100
   12-methyl-3-oxo-tetra-decanoyl-ACP + H+ + NADPH ⇌ 12-methyl-3-hydroxy-tetra-decanoyl-ACP + NADP+  (cytoplasm)
   Genes: ADC70_RS03165

45. 12-methyl-3-hydroxy-tetra-decanoyl-ACP hydro-lyase, EC 4.2.1.59
   12-methyl-3-hydroxy-tetra-decanoyl-ACP → 12-methyl-trans-tetra-dec-2-enoyl-ACP + H2O  (cytoplasm)

46. 12mtmrs2eACP[c][e]:nad[c]P+ oxidoreductase (A-specific), EC 1.3.1.10
   12-methyl-trans-tetra-dec-2-enoyl-ACP + H+ + NADPH → 12-methyl-tetra-decanoyl-ACP + NADP+  (cytoplasm)
   Genes: ADC70_RS00480

47. 12-methyl-tetra-decanoyl-ACPmalonyl-[acyl-carrier-protein] C-acyltransferase (decarboxylating), EC 2.3.1.41
   12-methyl-tetra-decanoyl-ACP + H+ + Malonyl-[acyl-carrier protein] → 14-methyl-3-oxo-hexa-decanoyl-ACP + acyl carrier protein + CO2  (cytoplasm)
   Genes: (ADC70_RS03185 or ADC70_RS08085) and ADC70_RS03160

48. 14-methyl-3-oxo-hexa-decanoyl-ACPNADP+ oxidoreductase, EC 1.1.1.100
   14-methyl-3-oxo-hexa-decanoyl-ACP + H+ + NADPH ⇌ 14-methyl-3-hydroxy-hexa-decanoyl-ACP + NADP+  (cytoplasm)
   Genes: ADC70_RS03165

49. 14-methyl-3-hydroxy-hexa-decanoyl-ACP hydro-lyase, EC 4.2.1.59
   14-methyl-3-hydroxy-hexa-decanoyl-ACP → 14-methyl-trans-hexa-dec-2-enoyl-ACP + H2O  (cytoplasm)

50. 14mtpalm2eACP[c][e]:nad[c]P+ oxidoreductase (A-specific), EC 1.3.1.10
   14-methyl-trans-hexa-dec-2-enoyl-ACP + H+ + NADPH → 14-methyl-hexa-decanoyl-ACP + NADP+  (cytoplasm)
   Genes: ADC70_RS00480

51. Fatty acid biosynthesis (n-C18:0)
   Acetoacetyl-ACP + 23 H+ + 7 Malonyl-[acyl-carrier protein] + 16 NADPH → 7 acyl carrier protein + 7 CO2 + 8 H2O + 16 NADP+ + Octadecanoyl-ACP (n-C18:0ACP)  (cytoplasm)

52. 10mtundec2eACP[c][e]:nad[c]P+ oxidoreductase (A-specific), EC 1.3.1.10
   10-methyl-trans-undec-2-enoyl-ACP + H+ + NADPH → 10-methyl-undecanoyl-ACP + NADP+  (cytoplasm)
   Genes: ADC70_RS00480

53. 10-methyl-undecanoyl-ACPmalonyl-[acyl-carrier-protein] C-acyltransferase (decarboxylating), EC 2.3.1.41
   10-methyl-undecanoyl-ACP + H+ + Malonyl-[acyl-carrier protein] → 12-methyl-3-oxo-tridecanoyl-ACP + acyl carrier protein + CO2  (cytoplasm)
   Genes: ADC70_RS03160 and (ADC70_RS03185 or ADC70_RS08085)

54. 12-methyl-3-oxo-tridecanoyl-ACPNADP+ oxidoreductase, EC 1.1.1.100
   12-methyl-3-oxo-tridecanoyl-ACP + H+ + NADPH ⇌ 12-methyl-3-hydroxy-tridecanoyl-ACP + NADP+  (cytoplasm)
   Genes: ADC70_RS03165

55. 12mttritec2eACP[c][e]:nad[c]P+ oxidoreductase (A-specific), EC 1.3.1.10
   12-methyl-trans-tridec-2-enoyl-ACP + H+ + NADPH → 12-methyl-tridecanoyl-ACP + NADP+  (cytoplasm)
   Genes: ADC70_RS00480

56. 12-methyl-tridecanoyl-ACPmalonyl-[acyl-carrier-protein] C-acyltransferase (decarboxylating), EC 2.3.1.41
   12-methyl-tridecanoyl-ACP + H+ + Malonyl-[acyl-carrier protein] → 14-methyl-3-oxo-pentadecanoyl-ACP + acyl carrier protein + CO2  (cytoplasm)
   Genes: (ADC70_RS08085 or ADC70_RS03185) and ADC70_RS03160

57. 14-methyl-3-oxo-pentadecanoyl-ACPNADP+ oxidoreductase, EC 1.1.1.100
   14-methyl-3-oxo-pentadecanoyl-ACP + H+ + NADPH ⇌ 14-methyl-3-hydroxy-pentadecanoyl-ACP + NADP+  (cytoplasm)
   Genes: ADC70_RS03165

58. 14mtpentdec2eACP[c][e]:nad[c]P+ oxidoreductase (A-specific), EC 1.3.1.10
   14-methyl-trans-pentadec-2-enoyl-ACP + H+ + NADPH → 14-methyl-pentadecanoyl-ACP + NADP+  (cytoplasm)
   Genes: ADC70_RS00480

59. 4mtpent2eACP[c][e]:nad[c]P+ oxidoreductase (A-specific), EC 1.3.1.10
   4-methyl-trans-pent-2-enoyl-ACP + H+ + NADPH → 4-methyl-pentanoyl-ACP + NADP+  (cytoplasm)
   Genes: ADC70_RS00480

60. 4-methyl-pentanoyl-ACPmalonyl-[acyl-carrier-protein] C-acyltransferase (decarboxylating), EC 2.3.1.41
   4-methyl-pentanoyl-ACP + H+ + Malonyl-[acyl-carrier protein] → 6-methyl-3-oxo-heptanoyl-ACP + acyl carrier protein + CO2  (cytoplasm)
   Genes: (ADC70_RS08085 or ADC70_RS03185) and ADC70_RS03160

61. 6-methyl-3-oxo-heptanoyl-ACPNADP+ oxidoreductase, EC 1.1.1.100
   6-methyl-3-oxo-heptanoyl-ACP + H+ + NADPH ⇌ 6-methyl-3-hydroxy-heptanoyl-ACP + NADP+  (cytoplasm)
   Genes: ADC70_RS03165

62. 6mthept2eACP[c][e]:nad[c]P+ oxidoreductase (A-specific), EC 1.3.1.10
   6-methyl-trans-hept-2-enoyl-ACP + H+ + NADPH → 6-methyl-heptanoyl-ACP + NADP+  (cytoplasm)
   Genes: ADC70_RS00480

63. 6-methyl-heptanoyl-ACPmalonyl-[acyl-carrier-protein] C-acyltransferase (decarboxylating), EC 2.3.1.41
   6-methyl-heptanoyl-ACP + H+ + Malonyl-[acyl-carrier protein] → 8-methyl-3-oxo-nonanoyl-ACP + acyl carrier protein + CO2  (cytoplasm)
   Genes: (ADC70_RS08085 or ADC70_RS03185) and ADC70_RS03160

64. 8-methyl-3-oxo-nonanoyl-ACPNADP+ oxidoreductase, EC 1.1.1.100
   8-methyl-3-oxo-nonanoyl-ACP + H+ + NADPH ⇌ 8-methyl-3-hydroxy-nonanoyl-ACP + NADP+  (cytoplasm)
   Genes: ADC70_RS03165

65. 8mtnon2eACP[c][e]:nad[c]P+ oxidoreductase (A-specific), EC 1.3.1.10
   8-methyl-trans-non-2-enoyl-ACP + H+ + NADPH → 8-methyl-nonanoyl-ACP + NADP+  (cytoplasm)
   Genes: ADC70_RS00480

66. 8-methyl-nonanoyl-ACPmalonyl-[acyl-carrier-protein] C-acyltransferase (decarboxylating), EC 2.3.1.41
   8-methyl-nonanoyl-ACP + H+ + Malonyl-[acyl-carrier protein] → 10-methyl-3-oxo-undecanoyl-ACP + acyl carrier protein + CO2  (cytoplasm)
   Genes: (ADC70_RS03185 or ADC70_RS08085) and ADC70_RS03160

67. 10-methyl-3-oxo-undecanoyl-ACPNADP+ oxidoreductase, EC 1.1.1.100
   10-methyl-3-oxo-undecanoyl-ACP + H+ + NADPH ⇌ 10-methyl-3-hydroxy-undecanoyl-ACP + NADP+  (cytoplasm)
   Genes: ADC70_RS03165

Subsystem: Fatty acid synthesis